# Teichoic acid biosynthesis - Xenorhabdus nematophila AN6/1
KEGG pathway xnm00552
Organism: Xenorhabdus nematophila AN6/1 (Prokaryotes > Bacteria > Enterobacteria > Xenorhabdus)
Genes are placed on KEGG's reference pathway by orthology. The organism may not use every step.
Class: Metabolism > Glycan biosynthesis and metabolism

## Reactions
- di-trans,poly-cis-Undecaprenyl diphosphate => di-trans,poly-cis-Undecaprenyl phosphate. di-trans,poly-cis-Undecaprenyl diphosphate + H2O <=> di-trans,poly-cis-Undecaprenyl phosphate + Orthophosphate (R05627, EC 3.6.1.27). Catalysed by undecaprenyl-diphosphatase: ybjG (XNC2_1485).
- UDP-N-acetyl-D-glucosamine + di-trans,poly-cis-Undecaprenyl phosphate => N-Acetyl-alpha-D-glucosaminyl-diphospho-ditrans,octacis-undecaprenol. UDP-N-acetyl-D-glucosamine + di-trans,poly-cis-Undecaprenyl phosphate <=> N-Acetyl-alpha-D-glucosaminyl-diphospho-ditrans,octacis-undecaprenol + UMP (R12859, EC 2.7.8.33). Catalysed by UDP-GlcNAc:undecaprenyl-phosphate/decaprenyl-phosphate GlcNAc-1-phosphate transferase: rfe (XNC2_0376).
- UDP-N-acetyl-alpha-D-glucosamine => UDP-2-acetamido-4-dehydro-2,6-dideoxyglucose. UDP-N-acetyl-alpha-D-glucosamine <=> UDP-2-acetamido-4-dehydro-2,6-dideoxyglucose + H2O (R10266, EC 4.2.1.135). Catalysed by UDP-N-acetylglucosamine 4,6-dehydratase: XNC2_0141.
